Fructose and mannose metabolism in an organism or community that the file does not name
Subsystem of ZS_bin_12_pep (JianfengLiu1/Biohydrogen_GEMs_iMeta), a genome-scale metabolic model of an organism or community that the file does not name. It holds 6 reactions and 4 genes.
The model file names no subsystems; reactions are grouped by the subsystem or pathway that their identifiers have in BiGG, VMH, KEGG or MetaCyc, so a group may be only a fragment of its pathway.

1. A6PAG
   ATP + D-Galactose → ADP + D-Galactose 6-phosphate + H+  (cytosol)

2. CD6P
   CTP + D-Fructose 6-phosphate → CDP + D-Fructose 1,6-bisphosphate + H+  (cytosol)
   Genes: ZS_bin_12_GM000357

3. D Fructose 1 phosphate D glyceraldehyde 3 phosphate lyase, EC 4.1.2.13
   D-Fructose 1-phosphate ⇌ Dihydroxyacetone phosphate + D-Glyceraldehyde  (cytosol)
   Genes: ZS_bin_12_GM000557
   Rhea 30851, 30852; KEGG R02568; MetaNetX MNXR99460

4. ID6P
   D-Fructose 6-phosphate + ITP → D-Fructose 1,6-bisphosphate + H+ + IDP  (cytosol)
   Genes: ZS_bin_12_GM000357

5. Mannose 1 phosphate guanylyltransferase, EC 2.7.7.13
   GTP + H+ + D-Mannose 1-phosphate → GDP-D-mannose + Diphosphate  (cytosol)
   Genes: ZS_bin_12_GM000137 or ZS_bin_12_GM001331
   Rhea 15229, 15230; KEGG R00885; MetaNetX MNXR101375

6. UTP:D-fructose-6-phosphate 1-phosphotransferase EC:2.7.1.11
   D-Fructose 6-phosphate + UTP → D-Fructose 1,6-bisphosphate + H+ + UDP  (cytosol)
   Genes: ZS_bin_12_GM000357
   MetaNetX MNXR105312